AGORA 1.03 Dialister invisus DSM 15470: Nucleotide salvage pathway
Organism: Dialister invisus DSM 15470
4 reactions and 3 genes.

- Adenine + 5-Phospho-alpha-D-ribose 1-diphosphate -> AMP + Diphosphate in the cytosol. Adenine Phosphoribosyltransferase (EC 2.4.2.7, 2.4.2.8), encoded by g.2571.peg.1075.
- Guanine + 5-Phospho-alpha-D-ribose 1-diphosphate -> GMP + Diphosphate in the cytosol. Guanine Phosphoribosyltransferase (EC 2.4.2.22, 2.4.2.7, 2.4.2.8), encoded by g.2571.peg.1695.
- Hypoxanthine + 5-Phospho-alpha-D-ribose 1-diphosphate -> IMP + Diphosphate in the cytosol. Hypoxanthine Phosphoribosyltransferase (Hypoxanthine) (EC 2.4.2.8), encoded by g.2571.peg.1695.
- 5-Phospho-alpha-D-ribose 1-diphosphate + uracil -> Diphosphate + UMP in the cytosol. uracil phosphoribosyltransferase (EC 2.4.2.9), encoded by g.2571.peg.1367 and unknown gene.

Genes: g.2571.peg.1075, g.2571.peg.1695, g.2571.peg.1367